# Exopolysaccharide biosynthesis - Clostridium sp. MD294
KEGG pathway clod00543
Organism: Clostridium sp. MD294 (Prokaryotes > Bacteria > Clostridia > Clostridium)
Derived from the reference map by orthology, which does not show that the pathway is active here.
Only part of this genome's gene assignments is listed here.
Class: Metabolism > Glycan biosynthesis and metabolism

## Genes
  cysE (C820_001523): (GenBank) Serine acetyltransferase [K00640; EC 2.3.1.30]
  tagO (C820_000743): (GenBank) putative undecaprenyl-phosphate N-acetylglucosaminyl 1-phosphate transferase [K02851; EC 2.7.8.33, 2.7.8.35]
  patA_2 (C820_001590): alginate O-acetyltransferase complex protein AlgI [K19294]
